BR_LR (itsamit/BovineGut): Amino sugar and nucleotide sugar metabolism
Organism: an organism or community that the file does not name
20 reactions and 21 genes.
The model file names no subsystems; reactions are grouped by the subsystem or pathway that their identifiers have in BiGG, VMH, KEGG or MetaCyc, so a group may be only a fragment of its pathway.

1. UDP-N-acetylmuramate:NADP+ oxidoreductase (rxn02285_c0br), EC 1.1.1.158, 1.3.1.98
   UDP-MurNAc + NADP <-> UDP-N-acetylglucosamine enolpyruvate + NADPH + H+  (c0br)
   Genes: fig|6666666.1104739.peg.971

2. Phosphoenolpyruvate UDP N acetyl D glucosamine 1 carboxyvinyl transferase (rxn00461_c0br), EC 2.5.1.7
   UDP-N-acetylglucosamine + Phosphoenolpyruvate <-> Phosphate + UDP-N-acetylglucosamine enolpyruvate  (c0br)
   Genes: fig|6666666.1104739.peg.1614

3. Acetyl-CoA:D-glucosamine-1-phosphate N-acetyltransferase (rxn03638_c0br), EC 2.3.1.157
   D-Glucosamine1-phosphate + Acetyl-CoA -> N-Acetyl-D-glucosamine1-phosphate + CoA + H+  (c0br)
   Genes: (fig|6666666.1104739.peg.352) and (fig|6666666.1104739.peg.352)

4. UTP:N-acetyl-alpha-D-glucosamine-1-phosphate uridylyltransferase (rxn00293_c0br), EC 2.7.7.23
   UTP + N-Acetyl-D-glucosamine1-phosphate <-> PPi + UDP-N-acetylglucosamine  (c0br)
   Genes: ((fig|6666666.1104739.peg.352) and (fig|6666666.1104739.peg.352)) or fig|6666666.1104739.peg.188

5. UDP-N-acetyl-D-glucosamine 4-epimerase (rxn00295_c0br), EC 5.1.3.2, 5.1.3.7
   UDP-N-acetylglucosamine <-> UDP-N-acetyl-D-galactosamine  (c0br)
   Genes: fig|6666666.1104739.peg.874

6. D-Glucosamine 1-phosphate 1,6-phosphomutase (rxn01485_c0br), EC 5.4.2.10
   D-Glucosamine1-phosphate <-> D-Glucosamine phosphate  (c0br)
   Genes: fig|6666666.1104739.peg.1384

7. CDP-3,6-dideoxy-D-glucose 2-epimerase (rxn02975_c0lr), EC 5.1.3.10
   CDPparatose <-> CDPtyvelose  (c0lr)
   Genes: fig|6666666.1104740.peg.2025

8. N-Acetyl-D-glucosamine-6-phosphate amidohydrolase (rxn01484_c0lr), EC 3.5.1.25
   N-Acetyl-D-glucosamine 6-phosphate + H2O <-> Acetate + D-Glucosamine phosphate  (c0lr)
   Genes: fig|6666666.1104740.peg.483

9. D glucosamine 6 phosphate aminohydrolase ketol isomerizing (rxn00552_c0lr), EC 3.5.99.6
   H2O + D-Glucosamine phosphate -> NH3 + D-fructose-6-phosphate  (c0lr)
   Genes: fig|6666666.1104740.peg.1533 Closed in the default model.

10. D-Glucosamine 1-phosphate 1,6-phosphomutase (rxn01485_c0lr), EC 5.4.2.10
   D-Glucosamine1-phosphate <-> D-Glucosamine phosphate  (c0lr)
   Genes: fig|6666666.1104740.peg.989 or fig|6666666.1104740.peg.2071

11. UTP:alpha-D-xylose-1-phosphate uridylyltransferase (rxn01074_c0lr), EC 2.7.7.11
   alpha-D-Xylose 1-phosphate + UTP <-> UDP-xylose + PPi + H+  (c0lr)
   Genes: fig|6666666.1104740.peg.1672 or fig|6666666.1104740.peg.1673

12. UDP-N-acetylmuramate:NADP+ oxidoreductase (rxn02285_c0lr), EC 1.1.1.158, 1.3.1.98
   UDP-MurNAc + NADP <-> UDP-N-acetylglucosamine enolpyruvate + NADPH + H+  (c0lr)
   Genes: fig|6666666.1104740.peg.2021

13. Phosphoenolpyruvate UDP N acetyl D glucosamine 1 carboxyvinyl transferase (rxn00461_c0lr), EC 2.5.1.7
   UDP-N-acetylglucosamine + Phosphoenolpyruvate <-> Phosphate + UDP-N-acetylglucosamine enolpyruvate  (c0lr)
   Genes: fig|6666666.1104740.peg.1210 or fig|6666666.1104740.peg.248

14. Acetyl-CoA:D-glucosamine-1-phosphate N-acetyltransferase (rxn03638_c0lr), EC 2.3.1.157
   D-Glucosamine1-phosphate + Acetyl-CoA -> N-Acetyl-D-glucosamine1-phosphate + CoA + H+  (c0lr)
   Genes: (fig|6666666.1104740.peg.2125) and (fig|6666666.1104740.peg.2125)

15. UTP:N-acetyl-alpha-D-glucosamine-1-phosphate uridylyltransferase (rxn00293_c0lr), EC 2.7.7.23
   UTP + N-Acetyl-D-glucosamine1-phosphate <-> PPi + UDP-N-acetylglucosamine  (c0lr)
   Genes: ((fig|6666666.1104740.peg.2125) and (fig|6666666.1104740.peg.2125)) or fig|6666666.1104740.peg.982

16. UDP-N-acetyl-D-glucosamine 2-epimerase (rxn00292_c0lr), EC 3.2.1.183, 5.1.3.14
   H2O + UDP-N-acetylglucosamine -> N-Acetyl-D-mannosamine + UDP  (c0lr)
   Genes: fig|6666666.1104740.peg.2025

17. ATP:N-acyl-D-mannosamine 6-phosphotransferase (rxn01951_c0lr), EC 2.7.1.60
   ATP + N-Acetyl-D-mannosamine <-> N-Acetylmannosamine 6-phosphate + ADP + H+  (c0lr)
   Genes: fig|6666666.1104740.peg.376

18. UDP-N-acetyl-D-glucosamine 4-epimerase (rxn00295_c0lr), EC 5.1.3.2, 5.1.3.7
   UDP-N-acetylglucosamine <-> UDP-N-acetyl-D-galactosamine  (c0lr)
   Genes: fig|6666666.1104740.peg.4

19. UDP-N-acetyl-D-glucosamine 2-epimerase (rxn00297_c0lr), EC 5.1.3.14
   UDP-N-acetylglucosamine <-> UDP-N-acetyl-D-mannosamine  (c0lr)
   Genes: fig|6666666.1104740.peg.2025

20. ATP:D-galacturonate 1-phosphotransferase (rxn01455_c0lr), EC 2.7.1.44
   ATP + D-Galacturonate <-> D-Galacturonate 1-phosphate + ADP + H+  (c0lr)
   Genes: fig|6666666.1104740.peg.850